Pathway: Degradation of aromatic compounds - Quercus suber (cork oak)
KEGG pathway qsu01220
Organism: Quercus suber (cork oak) (Eukaryotes > Plants > Eudicots > Beech family)
Genes are placed on KEGG's reference pathway by orthology. The organism may not use every step.
Class: Pathway map

Reactions:
  trans-Cinnamate => 4-Coumarate. trans-Cinnamate + [Reduced NADPH---hemoprotein reductase] + Oxygen <=> 4-Coumarate + [Oxidized NADPH---hemoprotein reductase] + H2O (R02253, EC 1.14.14.91). Catalysed by trans-cinnamate 4-monooxygenase: 111996133, 112004043, 112005113, 112039883.
  6-Hydroxyhexanoic acid => Adipate semialdehyde. 6-Hydroxyhexanoic acid + NADP+ <=> Adipate semialdehyde + NADPH + H+ (R05231, EC 1.1.1.2). Catalysed by alcohol dehydrogenase (NADP+): 111991525, 112024098, 112024105, 112024111, 112024114, 112024148, 112035300.
  1-Hydroxymethylnaphthalene => 1-Naphthaldehyde. 1-Hydroxymethylnaphthalene + NAD+ <=> 1-Naphthaldehyde + NADH + H+ (R06917, EC 1.1.1.1). Catalysed by S-(hydroxymethyl)glutathione dehydrogenase / alcohol dehydrogenase: 111988342, 111990884, 112012622, 112016171, 112018306, 112023922, 112023924.
  (2-Naphthyl)methanol => 2-Naphthaldehyde. (2-Naphthyl)methanol + NAD+ <=> 2-Naphthaldehyde + NADH + H+ (R06927, EC 1.1.1.1). Catalysed by S-(hydroxymethyl)glutathione dehydrogenase / alcohol dehydrogenase: 111988342, 111990884, 112012622, 112016171, 112018306, 112023922, 112023924.
  Cinnamoyl-CoA => p-Coumaroyl-CoA. Cinnamoyl-CoA + [Reduced NADPH---hemoprotein reductase] + Oxygen <=> p-Coumaroyl-CoA + [Oxidized NADPH---hemoprotein reductase] + H2O (R08815, EC 1.14.14.91). Catalysed by trans-cinnamate 4-monooxygenase: 111996133, 112004043, 112005113, 112039883.
